One subsystem of jmc_EC_iJO_KO (jeremymchacon/comets_protocols), a genome-scale metabolic model of an organism or community that the file does not name: 22 reactions.
The model file names no subsystems; reactions are grouped by the subsystem or pathway that their identifiers have in BiGG, VMH, KEGG or MetaCyc, so a group may be only a fragment of its pathway.

reaction | equation | compartment | EC | gene rule | PMID
Enolase | D-Glycerate 2-phosphate <-> H2O + Phosphoenolpyruvate | cytosol | 4.2.1.11 | - | -
Pyruvate kinase | ADP C10H12N5O10P2 + H+ + Phosphoenolpyruvate -> ATP C10H12N5O13P3 + Pyruvate | cytosol | 2.7.1.40 | - | -
Pyruvate dehydrogenase | CoA + NAD+ + Pyruvate -> Acetyl-CoA + CO2 + NADH | cytosol | 1.2.1, 1.2.1.51, 1.2.4.1 | - | -
Phosphoenolpyruvate synthase | ATP C10H12N5O13P3 + H2O + Pyruvate -> AMP C10H12N5O7P + 2 H+ + Phosphoenolpyruvate + Phosphate | cytosol | 2.7.9.2 | - | -
Phosphoglycerate mutase | D-Glycerate 2-phosphate <-> 3-Phospho-D-glycerate | cytosol | 5.4.2.1, 5.4.2.11, 5.4.2.12 | - | -
Phosphoglycerate kinase | 3-Phospho-D-glycerate + ATP C10H12N5O13P3 <-> 3-Phospho-D-glyceroyl phosphate + ADP C10H12N5O10P2 | cytosol | 2.7.2.3 | - | -
Glyceraldehyde-3-phosphate dehydrogenase | Glyceraldehyde 3-phosphate + NAD+ + Phosphate <-> 3-Phospho-D-glyceroyl phosphate + H+ + NADH | cytosol | 1.2.1.12, 1.2.1.59 | - | -
Glucose-1-phosphatase | D-Glucose 1-phosphate + H2O -> glc-D + Phosphate | periplasm | 3.1.3.10 | - | -
Glycogen synthase (ADPGlc) | ADPglucose C16H23N5O15P2 -> ADP C10H12N5O10P2 + Glycogen C6H10O5 + H+ | cytosol | 2.4.1.21 | - | -
1,4-alpha-glucan branching enzyme (glycogen -> bglycogen) | Glycogen C6H10O5 -> Branching glycogen | cytosol | 2.4.1.18 | - | -
Glycogen phosphorylase | Branching glycogen + Phosphate -> D-Glucose 1-phosphate | cytosol | 2.4.1.1 | - | -
Glucose-1-phosphate adenylyltransferase | D-Glucose 1-phosphate + ATP C10H12N5O13P3 + H+ -> ADPglucose C16H23N5O15P2 + Diphosphate | cytosol | 2.7.7.27 | - | -
Glycogen debranching enzyme (bglycogen -> glycogen) | Branching glycogen -> Glycogen C6H10O5 | cytosol | 2.4.1.18 | - | -
Glycogen phosphorylase | Glycogen C6H10O5 + Phosphate -> D-Glucose 1-phosphate | cytosol | - | - | -
Hexokinase (D-glucose:ATP) | ATP C10H12N5O13P3 + glc-D -> ADP C10H12N5O10P2 + D-Glucose 6-phosphate + H+ | cytosol | 2.7.1.1, 2.7.1.2 | - | -
Glucose-6-phosphate isomerase | D-Glucose 6-phosphate <-> D-Fructose 6-phosphate | cytosol | 5.3.1.9 | - | -
Phosphofructokinase | ATP C10H12N5O13P3 + D-Fructose 6-phosphate -> ADP C10H12N5O10P2 + D-Fructose 1,6-bisphosphate + H+ | cytosol | 2.7.1.11 | - | -
Fructose-bisphosphate aldolase | D-Fructose 1,6-bisphosphate <-> Dihydroxyacetone phosphate + Glyceraldehyde 3-phosphate | cytosol | 4.1.2.13 | - | -
Triose-phosphate isomerase | Dihydroxyacetone phosphate <-> Glyceraldehyde 3-phosphate | cytosol | 5.3.1.1 | - | -
Fructose 6-phosphate aldolase | D-Fructose 6-phosphate <-> Dihydroxyacetone + Glyceraldehyde 3-phosphate | cytosol | 4.1.2 | - | -
Fructose-bisphosphatase | D-Fructose 1,6-bisphosphate + H2O -> D-Fructose 6-phosphate + Phosphate | cytosol | 3.1.3.11 | - | -
Glucose-6-phosphate phosphatase | D-Glucose 6-phosphate + H2O -> glc-D + Phosphate | cytosol | 3.1.3.58, 3.1.3.9 | - | -

Subsystem: Glycolysis / Gluconeogenesis